A KEGG organism pathway
Organism: Corynebacterium diphtheriae CDCE 8392 (Prokaryotes > Bacteria > Actinomycetota > Corynebacterium)
Derived from the reference map by orthology, which does not show that the pathway is active here.

Reactions
D-Glucose 1-phosphate => dTDP-glucose. dTTP + D-Glucose 1-phosphate <=> Diphosphate + dTDP-glucose (R02328, EC 2.7.7.24). Catalysed by glucose-1-phosphate thymidylyltransferase: rmlA (CDCE8392_0311).
dTDP-glucose => dTDP-4-oxo-6-deoxy-D-glucose. dTDP-glucose <=> dTDP-4-oxo-6-deoxy-D-glucose + H2O (R06513, EC 4.2.1.46). Catalysed by dTDP-glucose 4,6-dehydratase: rmlB (CDCE8392_0313).

Name of this pathway: Acarbose and validamycin biosynthesis - Corynebacterium diphtheriae CDCE 8392
KEGG pathway cdd00525
Class: Metabolism > Biosynthesis of other secondary metabolites
